59620.0 (lanl/friendlyNets): Nitrogen metabolism
Organism: uncultured Clostridium sp.
5 reactions and 11 genes.
The model file names no subsystems; reactions are grouped by the subsystem or pathway that their identifiers have in BiGG, VMH, KEGG or MetaCyc, so a group may be only a fragment of its pathway.

- 3 NADH + 5 H+ + Nitrite => 2 H2O + 3 NAD + NH3 in the cytosol. ammonium-hydroxide:NADP+ oxidoreductase (EC 1.6.6.-, 1.7.1.15, 1.7.1.4), encoded by SCJ97472.1 or SCI88018.1 or SCJ97477.1 or SCI87978.1 or SCI87925.1 or SCJ97482.1.
- H+ + H2CO3 <=> H2O + CO2 in the cytosol. carbonate hydro-lyase (carbon-dioxide-forming) (EC 4.2.1.1), encoded by SCK04018.1 or SCK02353.1.
- H2O + NAD + NH3 <=> Hydroxylamine + NADH + 2 H+ in the cytosol. ammonia:NAD+ oxidoreductase (EC 1.7.1.10, 1.7.99.1), encoded by SCJ05386.1 or SCJ76483.1 or SCJ96154.1.
- 3 NADPH + 5 H+ + Nitrite => 2 H2O + 3 NADP + NH3 in the cytosol. Nitrite reductase (NAD(P)H) (EC 1.7.1.4), encoded by SCJ97477.1 or SCI87978.1 or SCI87925.1 or SCJ97482.1.
- Carbamate + 2 H+ => CO2 + NH3 in the cytosol. carbamate hydro-lyase (EC 3.5.1.110, 4.2.1.104), no gene assigned.

Genes: SCJ97472.1, SCI88018.1, SCJ97477.1, SCI87978.1, SCI87925.1, SCJ97482.1, SCK04018.1, SCK02353.1, SCJ05386.1, SCJ76483.1, SCJ96154.1